glucosylglycerol biosynthesis in an organism or community that the file does not name
Subsystem of MGYG000313261.gff (ParkinsonLab/ChickenGIT_modeling), a genome-scale metabolic model of an organism or community that the file does not name. It holds 5 reactions and 1 gene.

reaction | equation | compartment | EC | gene rule | PMID
rxn00704_c0: alpha-D-Glucose 1-phosphate 1,6-phosphomutase | Glucose-1-phosphate <-> D-glucose-6-phosphate | cytosol | 5.4.2.2, 2.7.5.1 | MGYG000313261_21_17021_18349 | -
rxn00778_c0: D-Ribose 1,5-phosphomutase | Ribose 1-phosphate <-> ribose-5-phosphate | cytosol | 5.4.2.2, 2.7.5.1 | MGYG000313261_21_17021_18349 | -
rxn02379_c0: alpha-D-Hexose 1-phosphate 1,6-phosphomutase | alpha-D-Hexose 1-phosphate <-> alpha-D-Hexose 6-phosphate | cytosol | 5.4.2.2, 2.7.5.1 | MGYG000313261_21_17021_18349 | -
rxn12204_c0: alpha-D-glucose 1,6-phosphomutase | Glucose-1-phosphate <-> beta-D-Glucose 6-phosphate | cytosol | 5.4.2.2, 2.7.5.1 | MGYG000313261_21_17021_18349 | -
rxn15115_c0: D-Ribose 1,5-phosphomutase | Ribose 1-phosphate <-> alpha-D-Ribose 5-phosphate | cytosol | 5.4.2.2, 2.7.5.1 | MGYG000313261_21_17021_18349 | -